# Glutathione metabolism - Proteus mirabilis CYPV1
KEGG pathway pvl00480
Organism: Proteus mirabilis CYPV1 (Prokaryotes > Bacteria > Enterobacteria > Proteus)
Derived from the reference map by orthology, which does not show that the pathway is active here.
Only part of this genome's gene assignments is listed here.
Class: Metabolism > Metabolism of other amino acids

Glutathione biosynthesis, glutamate => glutathione (module M00118, complete in this genome):
Step 1: L-Glutamate => gamma-L-Glutamyl-L-cysteine. ATP + L-Glutamate + L-Cysteine <=> ADP + Orthophosphate + gamma-L-Glutamyl-L-cysteine (R00894, EC 6.3.2.2). Catalysed by glutamate---cysteine ligase: AOB99_04635.
Step 2: gamma-L-Glutamyl-L-cysteine => Glutathione. ATP + gamma-L-Glutamyl-L-cysteine + Glycine <=> ADP + Orthophosphate + Glutathione (R00497, EC 6.3.2.3). Catalysed by glutathione synthase: AOB99_04425.

Further reactions:
- 5-Oxoproline => L-Glutamate. ATP + 5-Oxoproline + 2 H2O <=> ADP + Orthophosphate + L-Glutamate (R00251, EC 3.5.2.9). Catalysed by 5-oxoprolinase (ATP-hydrolysing) subunit A: AOB99_02055.
- NADPH + Glutathione disulfide => NADP+ + Glutathione. 2 Glutathione + NADP+ <=> Glutathione disulfide + NADPH + H+ (R00115, EC 1.8.1.7). Catalysed by glutathione reductase (NADPH): AOB99_15415.
- Glutathione => Cys-Gly + L-Glutamate. Glutathione + H2O <=> Cys-Gly + L-Glutamate (R00494, EC 3.4.19.13). Catalysed by gamma-glutamyltranspeptidase / glutathione hydrolase: AOB99_03190.
- Cys-Gly => Glycine + L-Cysteine. Cys-Gly + H2O <=> L-Cysteine + Glycine (R00899, EC 3.4.11.1, 3.4.11.2, 3.4.11.23, 3.4.13.-). Catalysed by leucyl aminopeptidase: AOB99_01765; aminopeptidase N: pepN (AOB99_06285); dipeptidase D: AOB99_04545; PepB aminopeptidase: AOB99_11330.
- Glutathione + L-Amino acid => (5-L-Glutamyl)-L-amino acid + Cys-Gly. Glutathione + L-Amino acid <=> Cys-Gly + (5-L-Glutamyl)-L-amino acid (R01262, EC 2.3.2.2). Catalysed by gamma-glutamyltranspeptidase / glutathione hydrolase: AOB99_03190.
- Spermidine + Glutathione => Glutathionylspermidine. ATP + Glutathione + Spermidine <=> ADP + Orthophosphate + Glutathionylspermidine (R01917, EC 6.3.1.8). Catalysed by glutathionylspermidine amidase/synthetase: AOB99_03715.
- Glutathionylspermidine => Spermidine + Glutathione. Glutathionylspermidine + H2O <=> Glutathione + Spermidine (R01918, EC 3.5.1.78). Catalysed by glutathionylspermidine amidase/synthetase: AOB99_03715.
- RX + Glutathione => R-S-Glutathione. RX + Glutathione <=> Halide + R-S-Glutathione (R03522, EC 2.5.1.18). Catalysed by glutathione S-transferase: AOB99_05735, AOB99_08850.
- R-S-Glutathione => R-S-Cysteinylglycine + L-Glutamate. R-S-Glutathione + H2O <=> R-S-Cysteinylglycine + L-Glutamate (R03916, EC 2.3.2.2). Catalysed by gamma-glutamyltranspeptidase / glutathione hydrolase: AOB99_03190.
- R-S-Cysteinylglycine => S-Substituted L-cysteine + Glycine. R-S-Cysteinylglycine + H2O <=> S-Substituted L-cysteine + Glycine (R04951, EC 3.4.11.1, 3.4.11.2, 3.4.11.23, 3.4.13.-). Catalysed by leucyl aminopeptidase: AOB99_01765; aminopeptidase N: pepN; dipeptidase D: AOB99_04545; PepB aminopeptidase: AOB99_11330.
- NADP+ => NADPH. Isocitrate + NADP+ <=> 2-Oxoglutarate + CO2 + NADPH + H+ (R00267, EC 1.1.1.42). Catalysed by isocitrate dehydrogenase: AOB99_06890.
- NADP+ => NADPH. 6-Phospho-D-gluconate + NADP+ <=> D-Ribulose 5-phosphate + CO2 + NADPH + H+ (R01528, EC 1.1.1.44). Catalysed by 6-phosphogluconate dehydrogenase: AOB99_05675.
- NADP+ => NADPH. beta-D-Glucose 6-phosphate + NADP+ <=> D-Glucono-1,5-lactone 6-phosphate + NADPH + H+ (R02736, EC 1.1.1.363, 1.1.1.49). Catalysed by glucose-6-phosphate 1-dehydrogenase: AOB99_07705.
- L-Ornithine => Putrescine. L-Ornithine <=> Putrescine + CO2 (R00670, EC 4.1.1.17). Catalysed by ornithine decarboxylase: AOB99_04280.

Modules complete in this genome:
- Glutathione biosynthesis, glutamate => glutathione (M00118)
